KBase model GCF_000300005.1: Glycerophospholipid metabolism
Organism: Alloalcanivorax dieselolei B5
97 reactions and 17 genes.
The model file names no subsystems; reactions are grouped by the subsystem or pathway that their identifiers have in BiGG, VMH, KEGG or MetaCyc, so a group may be only a fragment of its pathway.

- H2O + 1-Acyl-sn-glycero-3-phosphoethanolamine hexadec-9-enoyl ⇌ H+ + Glycerophosphoethanolamine + hexadecenoate in the cytosol. Lysophospholipase L1 (2-acylglycerophosphoethanolamine, n-C16:1) (periplasm) (EC 3.1.1.5), encoded by B5T_RS12280 and B5T_RS01330 and B5T_RS15265.
- H2O + 2-Acyl-sn-glycero-3-phosphoethanolamine dodecanoyl ⇌ H+ + Glycerophosphoethanolamine + ddca in the cytosol. Lysophospholipase L2 (2-acylglycerophosphoethanolamine, n-C12:0) (EC 3.1.1.5), encoded by B5T_RS12280 and B5T_RS01330 and B5T_RS15265.
- H2O + L-2-Lysophosphatidylethanolamine ⇌ H+ + Glycerophosphoethanolamine + octadecenoate in the cytosol. Lysophospholipase L1 (2-acylglycerophosphoethanolamine, n-C18:1) (periplasm) (EC 3.1.1.5), encoded by B5T_RS12280 and B5T_RS01330 and B5T_RS15265.
- H2O + 2-Acyl-sn-glycero-3-phosphoethanolamine (n-C16:0) ⇌ H+ + Palmitate + Glycerophosphoethanolamine in the cytosol. Lysophospholipase L2 (2-acylglycerophosphoethanolamine, n-C16:0) (EC 3.1.1.5), encoded by B5T_RS12280 and B5T_RS01330 and B5T_RS15265.
- H2O + 1-hexadecanoyl-sn-glycerol 3-phosphate ⇌ 2 H+ + Glycerol-3-phosphate + Palmitate in the cytosol. Lysophospholipase L1 (2-acylglycerophosphotidate, n-C16:0) (periplasm) (EC 3.1.1.5), encoded by B5T_RS12280 and B5T_RS01330 and B5T_RS15265.
- H2O + 2-dodecanoyl-sn-glycerol 3-phosphate ⇌ 2 H+ + Glycerol-3-phosphate + ddca in the cytosol. Lysophospholipase L2 (2-acylglycerophosphotidate, n-C12:0) (EC 3.1.1.5), encoded by B5T_RS12280 and B5T_RS01330 and B5T_RS15265.
- H2O + 1-dodecanoyl-sn-glycerol 3-phosphate ⇌ H+ + Glycerol-3-phosphate + ddca in the cytosol. Lysophospholipase L1 (2-acylglycerophosphotidate, n-C12:0) (periplasm) (EC 3.1.1.5), encoded by B5T_RS12280 and B5T_RS01330 and B5T_RS15265.
- H2O + 2-octadec-11-enoyl-sn-glycerol 3-phosphate ⇌ 2 H+ + Glycerol-3-phosphate + octadecenoate in the cytosol. Lysophospholipase L2 (2-acylglycerophosphotidate, n-C18:1) (EC 3.1.1.5), encoded by B5T_RS12280 and B5T_RS01330 and B5T_RS15265.
- H2O + 1-octadec-11-enoyl-sn-glycerol 3-phosphate ⇌ 2 H+ + Glycerol-3-phosphate + octadecenoate in the cytosol. Lysophospholipase L1 (2-acylglycerophosphotidate, n-C18:1) (periplasm) (EC 3.1.1.5), encoded by B5T_RS12280 and B5T_RS01330 and B5T_RS15265.
- NADP + Glycerol-3-phosphate ⇌ NADPH + H+ + Glycerone-phosphate in the cytosol. sn-Glycerol-3-phosphate:NADP+ 2-oxidoreductase (EC 1.1.1.94), encoded by B5T_RS13180.
- NAD + Glycerol-3-phosphate ⇌ NADH + H+ + Glycerone-phosphate in the cytosol. sn-Glycerol-3-phosphate:NAD+ 2-oxidoreductase (EC 1.1.1.8, 1.1.1.94), encoded by B5T_RS13180.
- FAD + H+ + Glycerol-3-phosphate ⇌ Glycerone-phosphate + FADH2 in the cytosol. sn-Glycerol-3-phosphate:(acceptor) 2-oxidoreductase (EC 1.1.5.3, 1.1.99.5), encoded by B5T_RS11535.
- H+ + Glycerol-3-phosphate + Octadecanoyl-ACP → ACP + 1-octadecanoyl-sn-glycerol 3-phosphate in the cytosol. glycerol-3-phosphate acyltransferase (C18:0) (EC 2.3.1.15), encoded by B5T_RS09390 or (B5T_RS04760 and B5T_RS13505).
- H2O + 1-octadecanoyl-sn-glycerol 3-phosphate ⇌ H+ + Glycerol-3-phosphate + ocdca in the cytosol. Lysophospholipase L1 (2-acylglycerophosphotidate, n-C18:0) (periplasm) (EC 3.1.1.5), encoded by B5T_RS12280 and B5T_RS01330 and B5T_RS15265.
- Glycerol-3-phosphate + CDP-1,2-dihexadecanoylglycerol ⇌ CMP + Phosphatidylglycerophosphate dihexadecanoyl in the cytosol. Phosphatidylglycerol synthase (n-C16:0) (EC 2.7.8.5), encoded by B5T_RS10000.
- H2O + Phosphatidylglycerophosphate dihexadecanoyl → Phosphate + H+ + Phosphatidylglycerol dihexadecanoyl in the cytosol. phosphatidylglycerol phosphate phosphatase (n-C16:0) (EC 3.1.3.27), encoded by B5T_RS04250.
- Glycerol-3-phosphate + CDP-1,2-dioctadec-11-enoylglycerol ⇌ CMP + Phosphatidylglycerophosphate dioctadec-11-enoyl in the cytosol. Phosphatidylglycerol synthase (n-C18:1) (EC 2.7.8.5), encoded by B5T_RS10000.
- H2O + Phosphatidylglycerophosphate dioctadec-11-enoyl → Phosphate + H+ + Phosphatidylglycerol dioctadec-11-enoyl in the cytosol. phosphatidylglycerol phosphate phosphatase (n-C18:1) (EC 3.1.3.27), encoded by B5T_RS04250.
- H2O + 2-octadecanoyl-sn-glycerol 3-phosphate ⇌ 2 H+ + Glycerol-3-phosphate + ocdca in the cytosol. Lysophospholipase L2 (2-acylglycerophosphotidate, n-C18:0) (EC 3.1.1.5), encoded by B5T_RS12280 and B5T_RS01330 and B5T_RS15265.
- H2O + 2-hexadec-9-enoyl-sn-glycerol 3-phosphate ⇌ 2 H+ + Glycerol-3-phosphate + hexadecenoate in the cytosol. Lysophospholipase L2 (2-acylglycerophosphotidate, n-C16:1) (EC 3.1.1.5), encoded by B5T_RS12280 and B5T_RS01330 and B5T_RS15265.
- Glycerol-3-phosphate + Dodecanoyl-ACP → ACP + 1-dodecanoyl-sn-glycerol 3-phosphate in the cytosol. glycerol-3-phosphate acyltransferase (C12:0) (EC 2.3.1.15), encoded by B5T_RS09390 or (B5T_RS04760 and B5T_RS13505).
- H+ + Dodecanoyl-ACP + 1-dodecanoyl-sn-glycerol 3-phosphate → ACP + 1,2-didodecanoyl-sn-glycerol 3-phosphate in the cytosol. 1-tetradecanoyl-sn-glycerol 3-phosphate O-acyltransferase (n-C12:0) (EC 2.3.1.51), encoded by B5T_RS16425 and B5T_RS00030.
- CTP + 1,2-didodecanoyl-sn-glycerol 3-phosphate ⇌ PPi + H+ + CDP-1,2-didodecanoylglycerol in the cytosol. CDP-diacylglycerol synthetase (n-C12:0) (EC 2.7.7.41), encoded by B5T_RS09465.
- L-Serine + CDP-1,2-didodecanoylglycerol → CMP + 2 H+ + phosphatidylserine didodecanoyl in the cytosol. Phosphatidylserine syntase (n-C12:0) (EC 2.7.8.8), encoded by B5T_RS18265.
- 2 H+ + phosphatidylserine didodecanoyl ⇌ CO2 + phosphatidylethanolamine didodecanoyl in the cytosol. Phosphatidylserine decarboxylase (n-C12:0) (EC 4.1.1.65), encoded by B5T_RS03745.
- Glycerol-3-phosphate + CDP-1,2-didodecanoylglycerol ⇌ CMP + Phosphatidylglycerophosphate didodecanoyl in the cytosol. Phosphatidylglycerol synthase (n-C12:0) (EC 2.7.8.5), encoded by B5T_RS10000.
- H2O + Phosphatidylglycerophosphate didodecanoyl → Phosphate + H+ + Phosphatidylglycerol didodecanoyl in the cytosol. phosphatidylglycerol phosphate phosphatase (n-C14:0) (EC 3.1.3.27), encoded by B5T_RS04250.
- Glycerol-3-phosphate + CDP-1,2-dioctadecanoylglycerol ⇌ CMP + Phosphatidylglycerophosphate dioctadecanoyl in the cytosol. Phosphatidylglycerol synthase (n-C18:0) (EC 2.7.8.5), encoded by B5T_RS10000.
- H2O + Phosphatidylglycerophosphate dioctadecanoyl → Phosphate + H+ + Phosphatidylglycerol dioctadecanoyl in the cytosol. phosphatidylglycerol phosphate phosphatase (n-C18:0) (EC 3.1.3.27), encoded by B5T_RS04250.
- H2O + 2-hexadecanoyl-sn-glycerol 3-phosphate ⇌ 2 H+ + Glycerol-3-phosphate + Palmitate in the cytosol. Lysophospholipase L2 (2-acylglycerophosphotidate, n-C16:0) (EC 3.1.1.5), encoded by B5T_RS12280 and B5T_RS01330 and B5T_RS15265.
- Glycerol-3-phosphate + Myristoyl-ACP → ACP + 1-tetradecanoyl-sn-glycerol 3-phosphate in the cytosol. glycerol-3-phosphate acyltransferase (C14:0) (EC 2.3.1.15), encoded by B5T_RS09390 or (B5T_RS04760 and B5T_RS13505).
- H+ + Myristoyl-ACP + 1-tetradecanoyl-sn-glycerol 3-phosphate → ACP + 1,2-ditetradecanoyl-sn-glycerol 3-phosphate in the cytosol. 1-tetradecanoyl-sn-glycerol 3-phosphate O-acyltransferase (n-C14:0) (EC 2.3.1.51), encoded by B5T_RS16425 and B5T_RS00030.
- CTP + 1,2-ditetradecanoyl-sn-glycerol 3-phosphate ⇌ PPi + H+ + CDP-1,2-ditetradecanoylglycerol in the cytosol. CDP-diacylglycerol synthetase (n-C14:0) (EC 2.7.7.41), encoded by B5T_RS09465.
- L-Serine + CDP-1,2-ditetradecanoylglycerol → CMP + 2 H+ + phosphatidylserine ditetradecanoyl in the cytosol. Phosphatidylserine syntase (n-C14:0) (EC 2.7.8.8), encoded by B5T_RS18265.
- 2 H+ + phosphatidylserine ditetradecanoyl ⇌ CO2 + phosphatidylethanolamine ditetradecanoyl in the cytosol. Phosphatidylserine decarboxylase (n-C14:0) (EC 4.1.1.65), encoded by B5T_RS03745.
- Glycerol-3-phosphate + CDP-1,2-ditetradecanoylglycerol ⇌ CMP + Phosphatidylglycerophosphate ditetradecanoyl in the cytosol. Phosphatidylglycerol synthase (n-C14:0) (EC 2.7.8.5), encoded by B5T_RS10000.
- H2O + Phosphatidylglycerophosphate ditetradecanoyl → Phosphate + H+ + Phosphatidylglycerol ditetradecanoyl in the cytosol. phosphatidylglycerol phosphate phosphatase (n-C14:0) (EC 3.1.3.27), encoded by B5T_RS04250.
- H2O + 1-tetradecanoyl-sn-glycerol 3-phosphate ⇌ H+ + Glycerol-3-phosphate + Myristic acid in the cytosol. Lysophospholipase L1 (2-acylglycerophosphotidate, n-C14:0) (periplasm) (EC 3.1.1.5), encoded by B5T_RS12280 and B5T_RS01330 and B5T_RS15265.
- 2 H+ + Glycerol-3-phosphate + Octadecenoyl-ACP → ACP + 1-octadec-11-enoyl-sn-glycerol 3-phosphate in the cytosol. glycerol-3-phosphate acyltransferase (C18:1) (EC 2.3.1.15), encoded by B5T_RS09390 or (B5T_RS04760 and B5T_RS13505).
- H+ + Octadecenoyl-ACP + 1-octadec-11-enoyl-sn-glycerol 3-phosphate → ACP + 1,2-dioctadec-11-enoyl-sn-glycerol 3-phosphate in the cytosol. 1-octadec-7-enoyl-sn-glycerol 3-phosphate O-acyltransferase (n-C18:1) (EC 2.3.1.51), encoded by B5T_RS16425 and B5T_RS00030.
- CTP + 1,2-dioctadec-11-enoyl-sn-glycerol 3-phosphate ⇌ PPi + H+ + CDP-1,2-dioctadec-11-enoylglycerol in the cytosol. CDP-diacylglycerol synthetase (n-C18:1) (EC 2.7.7.41), encoded by B5T_RS09465.
- L-Serine + CDP-1,2-dioctadec-11-enoylglycerol → CMP + 2 H+ + phosphatidylserine dioctadec-11-enoyl in the cytosol. Phosphatidylserine syntase (n-C18:1) (EC 2.7.8.8), encoded by B5T_RS18265.
- 2 H+ + phosphatidylserine dioctadec-11-enoyl ⇌ CO2 + phosphatidylethanolamine dioctadec-11-enoyl in the cytosol. Phosphatidylserine decarboxylase (n-C18:1) (EC 4.1.1.65), encoded by B5T_RS03745.
- Glycerol-3-phosphate + CDP-1,2-ditetradec-7-enoylglycerol ⇌ CMP + Phosphatidylglycerophosphate ditetradec-7-enoyl in the cytosol. Phosphatidylglycerol synthase (n-C14:1) (EC 2.7.8.5), encoded by B5T_RS10000.
- H2O + Phosphatidylglycerophosphate ditetradec-7-enoyl → Phosphate + H+ + Phosphatidylglycerol ditetradec-7-enoyl in the cytosol. phosphatidylglycerol phosphate phosphatase (n-C14:1) (EC 3.1.3.27), encoded by B5T_RS04250.
- H2O + 2-tetradecanoyl-sn-glycerol 3-phosphate ⇌ 2 H+ + Glycerol-3-phosphate + Myristic acid in the cytosol. Lysophospholipase L2 (2-acylglycerophosphotidate, n-C14:0) (EC 3.1.1.5), encoded by B5T_RS12280 and B5T_RS01330 and B5T_RS15265.
- 2 H+ + Glycerol-3-phosphate + Tetradecenoyl-ACP → ACP + 1-tetradec-7-enoyl-sn-glycerol 3-phosphate in the cytosol. glycerol-3-phosphate acyltransferase (C14:1) (EC 2.3.1.15), encoded by B5T_RS09390 or (B5T_RS04760 and B5T_RS13505).
- H2O + 1-tetradec-7-enoyl-sn-glycerol 3-phosphate → 2 H+ + Glycerol-3-phosphate + tetradecenoate in the cytosol. Lysophospholipase L1 (2-acylglycerophosphotidate, n-C14:1) (periplasm) (EC 3.1.1.5), encoded by B5T_RS12280 and B5T_RS01330 and B5T_RS15265.
- 2 H+ + Glycerol-3-phosphate + Hexadecenoyl-ACP → ACP + 1-hexadec-9-enoyl-sn-glycerol 3-phosphate in the cytosol. glycerol-3-phosphate acyltransferase (C16:1) (EC 2.3.1.15), encoded by B5T_RS09390 or (B5T_RS04760 and B5T_RS13505).
- H+ + Hexadecenoyl-ACP + 1-hexadec-9-enoyl-sn-glycerol 3-phosphate → ACP + 1,2-dihexadec-9-enoyl-sn-glycerol 3-phosphate in the cytosol. 1-hexadec-7-enoyl-sn-glycerol 3-phosphate O-acyltransferase (n-C16:1) (EC 2.3.1.51), encoded by B5T_RS16425 and B5T_RS00030.
- CTP + 1,2-dihexadec-9-enoyl-sn-glycerol 3-phosphate ⇌ PPi + H+ + CDP-1,2-dihexadec-9-enoylglycerol in the cytosol. CDP-diacylglycerol synthetase (n-C16:1) (EC 2.7.7.41), encoded by B5T_RS09465.
- L-Serine + CDP-1,2-dihexadec-9-enoylglycerol → CMP + 2 H+ + phosphatidylserine dihexadec-9-enoyl in the cytosol. Phosphatidylserine syntase (n-C16:1) (EC 2.7.8.8), encoded by B5T_RS18265.
- 2 H+ + phosphatidylserine dihexadec-9-enoyl ⇌ CO2 + phosphatidylethanolamine dihexadec-9enoyl in the cytosol. Phosphatidylserine decarboxylase (n-C16:1) (EC 4.1.1.65), encoded by B5T_RS03745.
- Glycerol-3-phosphate + CDP-1,2-dihexadec-9-enoylglycerol ⇌ CMP + Phosphatidylglycerophosphate dihexadec-9-enoyl in the cytosol. Phosphatidylglycerol synthase (n-C16:1) (EC 2.7.8.5), encoded by B5T_RS10000.
- H2O + Phosphatidylglycerophosphate dihexadec-9-enoyl → Phosphate + H+ + Phosphatidylglycerol dihexadec-9-enoyl in the cytosol. phosphatidylglycerol phosphate phosphatase (n-C16:1) (EC 3.1.3.27), encoded by B5T_RS04250.
- H2O + 1-hexadec-9-enoyl-sn-glycerol 3-phosphate ⇌ 2 H+ + Glycerol-3-phosphate + hexadecenoate in the cytosol. Lysophospholipase L1 (2-acylglycerophosphotidate, n-C16:1) (periplasm) (EC 3.1.1.5), encoded by B5T_RS12280 and B5T_RS01330 and B5T_RS15265.
- 2 H+ + Glycerol-3-phosphate + Palmitoyl-ACP → ACP + 1-hexadecanoyl-sn-glycerol 3-phosphate in the cytosol. glycerol-3-phosphate acyltransferase (C16:0) (EC 2.3.1.15), encoded by B5T_RS09390 or (B5T_RS04760 and B5T_RS13505).
- H+ + Palmitoyl-ACP + 1-hexadecanoyl-sn-glycerol 3-phosphate → ACP + 1,2-dihexadecanoyl-sn-glycerol 3-phosphate in the cytosol. 1-hexadecanoyl-sn-glycerol 3-phosphate O-acyltransferase (n-C16:0) (EC 2.3.1.51), encoded by B5T_RS16425 and B5T_RS00030.
- CTP + 1,2-dihexadecanoyl-sn-glycerol 3-phosphate ⇌ PPi + H+ + CDP-1,2-dihexadecanoylglycerol in the cytosol. CDP-diacylglycerol synthetase (n-C16:0) (EC 2.7.7.41), encoded by B5T_RS09465.
- L-Serine + CDP-1,2-dihexadecanoylglycerol → CMP + 2 H+ + phosphatidylserine dihexadecanoyl in the cytosol. Phosphatidylserine syntase (n-C16:0) (EC 2.7.8.8), encoded by B5T_RS18265.
- 2 H+ + phosphatidylserine dihexadecanoyl ⇌ CO2 + phosphatidylethanolamine dihexadecanoyl in the cytosol. Phosphatidylserine decarboxylase (n-C16:0) (EC 4.1.1.65), encoded by B5T_RS03745.
- H2O + 1-Acyl-sn-glycero-3-phosphoglycerol hexadec-9-enoyl ⇌ H+ + Glycerophosphoglycerol + hexadecenoate in the cytosol. Lysophospholipase L1 (2-acylglycerophosphoglycerol, n-C16:1) (periplasm) (EC 3.1.1.5), encoded by B5T_RS12280 and B5T_RS01330 and B5T_RS15265.
- H2O + Glycerophosphoglycerol → H+ + Glycerol-3-phosphate + Glycerol in the cytosol. Glycerophosphodiester phosphodiesterase (Glycerophosphoglycerol) (EC 3.1.4.46), encoded by B5T_RS09080 and B5T_RS18615.
- H2O + 2-Acyl-sn-glycero-3-phosphoglycerol dodecanoyl ⇌ H+ + ddca + Glycerophosphoglycerol in the cytosol. Lysophospholipase L2 (2-acylglycerophosphoglycerol, n-C12:0) (EC 3.1.1.5), encoded by B5T_RS12280 and B5T_RS01330 and B5T_RS15265.
- H2O + 1-Acyl-sn-glycero-3-phosphoethanolamine dodecanoyl ⇌ H+ + Glycerophosphoethanolamine + ddca in the cytosol. Lysophospholipase L1 (2-acylglycerophosphoethanolamine, n-C12:0) (periplasm) (EC 3.1.1.5), encoded by B5T_RS12280 and B5T_RS01330 and B5T_RS15265.
- H2O + 2-Acyl-sn-glycero-3-phosphoethanolamine octadec-11-enoyl ⇌ H+ + Glycerophosphoethanolamine + octadecenoate in the cytosol. Lysophospholipase L2 (2-acylglycerophosphoethanolamine, n-C18:1) (EC 3.1.1.5), encoded by B5T_RS12280 and B5T_RS01330 and B5T_RS15265.
- H2O + 2-Acyl-sn-glycero-3-phosphoethanolamine tetradecanoyl ⇌ H+ + Glycerophosphoethanolamine + Myristic acid in the cytosol. Lysophospholipase L2 (2-acylglycerophosphoethanolamine, n-C14:0) (EC 3.1.1.5), encoded by B5T_RS12280 and B5T_RS01330 and B5T_RS15265.
- H2O + 2-Acyl-sn-glycero-3-phosphoethanolamine (n-C18:0) ⇌ H+ + Glycerophosphoethanolamine + ocdca in the cytosol. Lysophospholipase L2 (2-acylglycerophosphoethanolamine, n-C18:0) (EC 3.1.1.5), encoded by B5T_RS12280 and B5T_RS01330 and B5T_RS15265.
- H2O + 1-Acyl-sn-glycero-3-phosphoethanolamine tetradecanoyl ⇌ H+ + Glycerophosphoethanolamine + Myristic acid in the cytosol. Lysophospholipase L1 (2-acylglycerophosphoethanolamine, n-C14:0) (periplasm) (EC 3.1.1.5), encoded by B5T_RS12280 and B5T_RS01330 and B5T_RS15265.
- H2O + Glycerophosphoethanolamine → H+ + Glycerol-3-phosphate + Aminoethanol in the cytosol. sn-Glycero-3-phosphoethanolamine glycerophosphohydrolase (EC 3.1.4.2, 3.1.4.46), encoded by B5T_RS09080 and B5T_RS18615.
- H2O + 1-Acyl-sn-glycero-3-phosphoethanolamine hexadecanoyl ⇌ H+ + Palmitate + Glycerophosphoethanolamine in the cytosol. Lysophospholipase L1 (2-acylglycerophosphoethanolamine, n-C16:0) (periplasm) (EC 3.1.1.5), encoded by B5T_RS12280 and B5T_RS01330 and B5T_RS15265.
- H2O + 1-Acyl-sn-glycero-3-phosphoglycerol hexadecanoyl ⇌ H+ + Palmitate + Glycerophosphoglycerol in the cytosol. Lysophospholipase L1 (2-acylglycerophosphoglycerol, n-C16:0) (periplasm) (EC 3.1.1.5), encoded by B5T_RS12280 and B5T_RS01330 and B5T_RS15265.
- H2O + 2-Acyl-sn-glycero-3-phosphoglycerol hexadecanoyl ⇌ H+ + Palmitate + Glycerophosphoglycerol in the cytosol. Lysophospholipase L2 (2-acylglycerophosphoglycerol, n-C16:0) (EC 3.1.1.5), encoded by B5T_RS12280 and B5T_RS01330 and B5T_RS15265.
- H2O + 1-Acyl-sn-glycero-3-phosphoglycerol octadecanoyl ⇌ H+ + ocdca + Glycerophosphoglycerol in the cytosol. Lysophospholipase L1 (2-acylglycerophosphoglycerol, n-C18:0) (periplasm) (EC 3.1.1.5), encoded by B5T_RS12280 and B5T_RS01330 and B5T_RS15265.
- H2O + 2-Acyl-sn-glycero-3-phosphoglycerol octadecanoyl ⇌ H+ + ocdca + Glycerophosphoglycerol in the cytosol. Lysophospholipase L2 (2-acylglycerophosphoglycerol, n-C18:0) (EC 3.1.1.5), encoded by B5T_RS12280 and B5T_RS01330 and B5T_RS15265.
- H2O + 1-Acyl-sn-glycero-3-phosphoglycerol tetradec-7-enoyl ⇌ H+ + Glycerophosphoglycerol + tetradecenoate in the cytosol. Lysophospholipase L1 (2-acylglycerophosphoglycerol, n-C14:1) (periplasm) (EC 3.1.1.5), encoded by B5T_RS12280 and B5T_RS01330 and B5T_RS15265.
- H2O + 2-Acyl-sn-glycero-3-phosphoglycerol tetradecanoyl ⇌ H+ + Glycerophosphoglycerol + Myristic acid in the cytosol. Lysophospholipase L2 (2-acylglycerophosphoglycerol, n-C14:0) (EC 3.1.1.5), encoded by B5T_RS12280 and B5T_RS01330 and B5T_RS15265.
- H2O + 2-Acyl-sn-glycero-3-phosphoglycerol octadec-11-enoyl ⇌ H+ + Glycerophosphoglycerol + octadecenoate in the cytosol. Lysophospholipase L2 (2-acylglycerophosphoglycerol, n-C18:1) (EC 3.1.1.5), encoded by B5T_RS12280 and B5T_RS01330 and B5T_RS15265.
- H2O + 1-Acyl-sn-glycero-3-phosphoglycerol dodecanoyl ⇌ H+ + ddca + Glycerophosphoglycerol in the cytosol. Lysophospholipase L1 (2-acylglycerophosphoglycerol, n-C12:0) (periplasm) (EC 3.1.1.5), encoded by B5T_RS12280 and B5T_RS01330 and B5T_RS15265.
- H2O + 1-Acyl-sn-glycero-3-phosphoglycerol tetradecanoyl ⇌ H+ + Glycerophosphoglycerol + Myristic acid in the cytosol. Lysophospholipase L1 (2-acylglycerophosphoglycerol, n-C14:0) (periplasm) (EC 3.1.1.5), encoded by B5T_RS12280 and B5T_RS01330 and B5T_RS15265.
- H2O + 1-Acyl-sn-glycero-3-phosphoglycerol octadec-11-enoyl ⇌ H+ + Glycerophosphoglycerol + octadecenoate in the cytosol. Lysophospholipase L1 (2-acylglycerophosphoglycerol, n-C18:1) (periplasm) (EC 3.1.1.5), encoded by B5T_RS12280 and B5T_RS01330 and B5T_RS15265.
- H2O + 2-Acyl-sn-glycero-3-phosphoglycerol hexadec-9-enoyl ⇌ H+ + Glycerophosphoglycerol + hexadecenoate in the cytosol. Lysophospholipase L2 (2-acylglycerophosphoglycerol, n-C16:1) (EC 3.1.1.5), encoded by B5T_RS12280 and B5T_RS01330 and B5T_RS15265.
- H2O + 2-Acyl-sn-glycero-3-phosphoethanolamine hexadec-9-enoyl ⇌ H+ + Glycerophosphoethanolamine + hexadecenoate in the cytosol. Lysophospholipase L2 (2-acylglycerophosphoethanolamine, n-C16:1) (EC 3.1.1.5), encoded by B5T_RS12280 and B5T_RS01330 and B5T_RS15265.
- H2O + 1-Acyl-sn-glycero-3-phosphoethanolamine tetradec-7-enoyl ⇌ H+ + Glycerophosphoethanolamine + tetradecenoate in the cytosol. Lysophospholipase L1 (2-acylglycerophosphoethanolamine, n-C14:1) (periplasm) (EC 3.1.1.5), encoded by B5T_RS12280 and B5T_RS01330 and B5T_RS15265.
- H+ + Tetradecenoyl-ACP + 1-tetradec-7-enoyl-sn-glycerol 3-phosphate → ACP + 1,2-ditetradec-7-enoyl-sn-glycerol 3-phosphate in the cytosol. 1-tetradec-7-enoyl-sn-glycerol 3-phosphate O-acyltransferase (n-C14:1) (EC 2.3.1.51), encoded by B5T_RS16425 and B5T_RS00030.
- CTP + 1,2-ditetradec-7-enoyl-sn-glycerol 3-phosphate ⇌ PPi + H+ + CDP-1,2-ditetradec-7-enoylglycerol in the cytosol. CDP-diacylglycerol synthetase (n-C14:1) (EC 2.7.7.41), encoded by B5T_RS09465.
- L-Serine + CDP-1,2-ditetradec-7-enoylglycerol → CMP + 2 H+ + phosphatidylserine ditetradec-7-enoyl in the cytosol. Phosphatidylserine syntase (n-C14:1) (EC 2.7.8.8), encoded by B5T_RS18265.
- 2 H+ + phosphatidylserine ditetradec-7-enoyl ⇌ CO2 + phosphatidylethanolamine ditetradec-7-enoyl in the cytosol. Phosphatidylserine decarboxylase (n-C14:1) (EC 4.1.1.65), encoded by B5T_RS03745.
- 2 H+ + Octadecanoyl-ACP + 1-octadecanoyl-sn-glycerol 3-phosphate → ACP + 1,2-dioctadecanoyl-sn-glycerol 3-phosphate in the cytosol. 1-octadecanoyl-sn-glycerol 3-phosphate O-acyltransferase (n-C18:0) (EC 2.3.1.51), encoded by B5T_RS16425 and B5T_RS00030.
- CTP + 1,2-dioctadecanoyl-sn-glycerol 3-phosphate ⇌ PPi + H+ + CDP-1,2-dioctadecanoylglycerol in the cytosol. CDP-diacylglycerol synthetase (n-C18:0) (EC 2.7.7.41), encoded by B5T_RS09465.
- L-Serine + CDP-1,2-dioctadecanoylglycerol → CMP + 2 H+ + phosphatidylserine dioctadecanoyl in the cytosol. Phosphatidylserine syntase (n-C18:0) (EC 2.7.8.8), encoded by B5T_RS18265.
- 2 H+ + phosphatidylserine dioctadecanoyl ⇌ CO2 + phosphatidylethanolamine dioctadecanoyl in the cytosol. Phosphatidylserine decarboxylase (n-C18:0) (EC 4.1.1.65), encoded by B5T_RS03745.
- H2O + Glycerophosphocholine → H+ + Glycerol-3-phosphate + Choline in the cytosol. sn-Glycero-3-phosphocholine glycerophosphohydrolase (EC 3.1.4.2, 3.1.4.46), encoded by B5T_RS09080 and B5T_RS18615.
- H2O + 2-Acyl-sn-glycero-3-phosphoglycerol tetradec-7-enoyl → H+ + Glycerophosphoglycerol + tetradecenoate in the cytosol. Lysophospholipase L2 (2-acylglycerophosphoglycerol, n-C14:1) (EC 3.1.1.5), encoded by B5T_RS12280 and B5T_RS01330 and B5T_RS15265.
- H2O + 2-Acyl-sn-glycero-3-phosphoethanolamine tetradec-7-enoyl → H+ + Glycerophosphoethanolamine + tetradecenoate in the cytosol. Lysophospholipase L2 (2-acylglycerophosphoethanolamine, n-C14:1) (EC 3.1.1.5), encoded by B5T_RS12280 and B5T_RS01330 and B5T_RS15265.
- H2O + H+ + L-2-Lysophosphatidylethanolamine → Glycerophosphoethanolamine + ocdca in the cytosol. Lysophospholipase L1 (2-acylglycerophosphoethanolamine, n-C18:0) (periplasm) (EC 3.1.1.5), encoded by B5T_RS12280 and B5T_RS01330 and B5T_RS15265.
- H2O + 2-tetradec-7-enoyl-sn-glycerol 3-phosphate → 2 H+ + Glycerol-3-phosphate + tetradecenoate in the cytosol. Lysophospholipase L2 (2-acylglycerophosphotidate, n-C14:1) (EC 3.1.1.5), encoded by B5T_RS12280 and B5T_RS01330 and B5T_RS15265.